Glycerophospholipid metabolism in Slackia equolifaciens
Subsystem of 498718.3 (emmamglass/ProbioticsAndWomensHealth), a genome-scale metabolic model of Slackia equolifaciens. It holds 11 reactions and 11 genes.
The model file names no subsystems; reactions are grouped by the subsystem or pathway that their identifiers have in BiGG, VMH, KEGG or MetaCyc, so a group may be only a fragment of its pathway.
Identifiers like hdi:HDIA_2150 are KEGG genes, often of other species, which seem to stand in for this genome's matching genes.

- Lecithin + H2O <=> Choline + H+ + 1,2-diacyl-sn-glycerol 3-phosphate in the cytosol. Phosphatidylcholine phosphatidohydrolase (EC 3.1.4.4), encoded by hdi:HDIA_2150.
- Phosphatidylethanolamine + H2O <=> H+ + Aminoethanol + 1,2-diacyl-sn-glycerol 3-phosphate in the cytosol. Phosphatidylethanolamine phosphatidohydrolase (EC 3.1.4.4), encoded by hdi:HDIA_2150.
- CTP + 1,2-diacyl-sn-glycerol 3-phosphate <=> PPi + CDP-diacylglycerol in the cytosol. CTP:phosphatidate cytidyltransferase (EC 2.7.7.41), encoded by gpa:GPA_08000.
- CDP-diacylglycerol + Phosphatidylglycerol <=> Cardiolipin + CMP + H+ in the cytosol. Cdp-Diacylglycerol:Phosphatidylglycerol 3-Phosphatidyltransferase (EC 2.7.8.-), encoded by aeq:AEQU_1027.
- 2 Phosphatidylglycerol <=> Glycerol + Cardiolipin in the cytosol. cardiolipin synthase (EC 2.7.8.-), encoded by xph:XppCFBP6546_13635.
- Glycerol-3-phosphate + CDP-diacylglycerol <=> Phosphatidylglycerophosphate + CMP + H+ in the cytosol. CDPdiacylglycerol:sn-glycerol-3-phosphate 3-phosphatidyltransferase (EC 2.7.8.5), encoded by hru:Halru_2656.
- ps_BS + H+ <=> CO2 + Phosphatidylethanolamine in the cytosol. Phsophatidyl-L-serine carboxy-lyase (EC 4.1.1.65), encoded by lkm:EFP84_03570 or lwl:FHG68_12300 or lbl:LBL_1850.
- NAD + Glycerol-3-phosphate <=> NADH + H+ + Glycerone-phosphate in the cytosol. 1.1.1.8-RXN (EC 1.1.1.94), encoded by shi:Shel_09720 or pcat:Pcatena_08020.
- NADP + Glycerol-3-phosphate <=> NADPH + H+ + Glycerone-phosphate in the cytosol. Glycerol-3-Phosphate Dehydrogenase (Nad(P)+)-(Nadp) (EC 1.1.1.94), encoded by shi:Shel_09720 or pcat:Pcatena_08020.
- Phosphocholine + CTP <=> CDPcholine + PPi in the cytosol. Cholinephosphate Cytidylyltransferase (EC 2.7.7.15), encoded by shi:Shel_14660.
- CTP + Glycerol-3-phosphate <=> CDPglycerol + PPi in the cytosol. CTP:sn-glycerol-3-phosphate cytidylyltransferase (EC 2.7.7.39), no gene assigned.